E. coli iJR904 (bioasp/meneco-pp): Glyoxylate Metabolism
Organism: an organism or community that the file does not name
3 reactions.
The model file names no subsystems; reactions are grouped by the subsystem or pathway that their identifiers have in BiGG, VMH, KEGG or MetaCyc, so a group may be only a fragment of its pathway.

- ATP C10H12N5O13P3 + (R)-Glycerate -> ADP C10H12N5O10P2 + H+ + 3-Phospho-D-glycerate in the cytosol. Glycerate kinase (EC 2.7.1.31), no gene assigned.
- Glyoxylate + H+ + NADH -> NAD+ + Glycolate C2H3O3 in the cytosol. Glycolate dehydrogenase (NAD) (EC 1.1.1.26, 1.1.1.29, 1.1.1.79), no gene assigned.
- Glyoxylate + H+ + NADPH -> NADP+ + Glycolate C2H3O3 in the cytosol. Glycolate dehydrogenase (NADP) (EC 1.1.1.79), no gene assigned.